A KEGG organism pathway
Organism: Bacillus sp. R45 (Prokaryotes > Bacteria > Bacilli > Bacillus)
Genes are placed on KEGG's reference pathway by orthology. The organism may not use every step.
Only part of this genome's gene assignments is listed here.

Reactions:
* 3-Phospho-D-glyceroyl phosphate => D-Glyceraldehyde 3-phosphate. D-Glyceraldehyde 3-phosphate + Orthophosphate + NAD+ <=> 3-Phospho-D-glyceroyl phosphate + NADH + H+ (R01061, EC 1.2.1.12). Catalysed by glyceraldehyde 3-phosphate dehydrogenase (phosphorylating): gap (L3V45_16170).
* D-Glyceraldehyde 3-phosphate <=> Glycerone phosphate (R01015, EC 5.3.1.1). Catalysed by triosephosphate isomerase (TIM): tpiA (L3V45_16160).
* D-Fructose 1,6-bisphosphate => D-Fructose 6-phosphate. D-Fructose 1,6-bisphosphate + H2O <=> D-Fructose 6-phosphate + Orthophosphate (R00762, EC 3.1.3.11). Catalysed by fructose-1,6-bisphosphatase II: glpX (L3V45_17675).
* Oxaloacetate => Phosphoenolpyruvate. ATP + Oxaloacetate <=> ADP + Phosphoenolpyruvate + CO2 (R00341, EC 4.1.1.49). Catalysed by phosphoenolpyruvate carboxykinase (ATP): pckA (L3V45_14300).

Name of this pathway: Carbon fixation in photosynthetic organisms - Bacillus sp. R45
KEGG pathway bacx00710
Class: Metabolism > Energy metabolism
